Model Exported from COBRA Toolbox (emilpaulitz/PCM): MetaCyc:gluconeogenesis I
Organism: Arabidopsis thaliana
12 reactions and 31 genes.

- NADP+ + Malate -> NADPH + CO2, carbon dioxide + Pyruvate in the chloroplast. (S)-Malate:NADP+ oxidoreductase(oxaloacetate-decarboxylating) (EC 1.1.1.40), encoded by LOC125188835 or LOC125205209 or LOC125205719 or LOC125205796 or lcl_NC_062970.1_prot_XP_047946753.1_175 or lcl_NC_062970.1_prot_XP_047946754.1_176 or lcl_NC_062970.1_prot_XP_047947923.1_5032 or lcl_NC_062970.1_prot_XP_047947925.1_5033. Rhea 18253, 18254; KEGG R00216; MetaNetX MNXR101443.
- H2O, water + Adenosine 5-triphosphate + Pyruvate -> Orthophosphate + Adenosine 5-monophosphate + Phosphoenolpyruvate + 2 H+, proton in the chloroplast. ATP:pyruvate,water phosphotransferase (EC 2.7.9.2), encoded by GRMZM2G412611_T01.CDS. Rhea 11364, 11365; KEGG R00199; MetaNetX MNXR103140. Evidence and GPR from Uniprot or BRENDA
- 2-Phosphoglycerate <-> H2O, water + Phosphoenolpyruvate in the chloroplast. 2-phospho-D-glycerate hydro-lyase (phosphoenolpyruvate-forming) (EC 4.2.1.11), encoded by LOC125216673 or lcl_NC_062967.1_prot_XP_047974387.1_4549. Rhea 10164, 10165; KEGG R00658; MetaNetX MNXR97932.
- H2O, water + Fructose 1,6-bisphosphate -> Orthophosphate + 2 H+, proton + D-Fructose 6-phosphate in the chloroplast. D-Fructose-1,6-bisphosphate 1-phosphohydrolase (EC 3.1.3.11), encoded by lcl_NC_062968.1_prot_XP_047975027.1_5462. Rhea 11064, 11065; KEGG R00762; MetaNetX MNXR147046.
- NAD+ + Malate <-> NADH + Oxaloacetate + H+, proton in the chloroplast. (S)-malate:NAD+ oxidoreductase (EC 1.1.1.37), encoded by LOC125208839 or LOC125212835. Rhea 21432, 21433; KEGG R00342; MetaNetX MNXR101439.
- NAD+ + Orthophosphate + Glyceraldehyde 3-phosphate <-> NADH + H+, proton + 3-Phospho-D-glyceroyl phosphate in the chloroplast. D-glyceraldehyde-3-phosphate:NAD+ oxidoreductase (phosphorylating) (EC 1.2.1.12, 1.2.1.59), encoded by lcl_NC_062970.1_prot_XP_047950914.1_5829. Rhea 10300, 10301; KEGG R01061; MetaNetX MNXR191943.
- Fructose 1,6-bisphosphate <-> 4 H+, proton + Dihydroxyacetone phosphate + Glyceraldehyde 3-phosphate in the chloroplast. D-fructose-1,6-bisphosphate D-glyceraldehyde-3-phosphate-lyase (glycerone-phosphate-forming) (EC 4.1.2.13), encoded by LOC125186428 or LOC125214326 or LOC125214346 or lcl_NC_062967.1_prot_XP_047971265.1_9161 or lcl_NC_062967.1_prot_XP_047971294.1_6702 or lcl_NC_062969.1_prot_XP_047938742.1_1811. Rhea 14729, 14730; KEGG R01068; MetaNetX MNXR153519.
- Glyceraldehyde 3-phosphate <-> Dihydroxyacetone phosphate in the chloroplast. D-glyceraldehyde-3-phosphate aldose-ketose-isomerase (EC 5.3.1.1), encoded by LOC125190300 or lcl_NC_062969.1_prot_XP_047943528.1_1829. Rhea 18585, 18586; KEGG R01015; MetaNetX MNXR146574.
- Adenosine 5-triphosphate + 3-Phosphoglycerate <-> Adenosine 5-diphosphate + 3-Phospho-D-glyceroyl phosphate in the chloroplast. ATP:3-phospho-D-glycerate 1-phosphotransferase (EC 2.7.2.3), encoded by LOC125194092 or lcl_NC_062969.1_prot_XP_047944677.1_5291 or lcl_NC_062970.1_prot_XP_047948073.1_5818 or lcl_NC_062970.1_prot_XP_047948434.1_5817. Rhea 14801, 14802; KEGG R01512; MetaNetX MNXR191159.
- alpha-D-Glucose 6-phosphate <-> D-Fructose 6-phosphate in the chloroplast. alpha-D-Glucose 6-phosphate ketol-isomerase (EC 5.3.1.9), encoded by lcl_NC_062966.1_prot_XP_047961992.1_4663. Rhea 11816, 11817; KEGG R02740; MetaNetX MNXR197739.
- 2-Phosphoglycerate <-> 3-Phosphoglycerate in the chloroplast. D-phosphoglycerate 2,3-phosphomutase (EC 5.4.2.11, 5.4.2.12), encoded by lcl_NC_062965.1_prot_XP_047955220.1_1353 or lcl_NC_062965.1_prot_XP_047955221.1_1354 or lcl_NC_062965.1_prot_XP_047955223.1_1355. Rhea 15901, 15902; KEGG R01518; MetaNetX MNXR102547.
- NAD+ + Malate -> NADH + CO2, carbon dioxide + Pyruvate in the chloroplast. (S)-malate:NAD+ oxidoreductase (decarboxylating) (EC 1.1.1.38, 1.1.1.39), no gene assigned. Rhea 12653, 12654; KEGG R00214; MetaNetX MNXR101446. Imported from aragem model, gpr from Uniprot

Genes: LOC125188835, LOC125205209, LOC125205719, LOC125205796, lcl_NC_062970.1_prot_XP_047946753.1_175, lcl_NC_062970.1_prot_XP_047946754.1_176, lcl_NC_062970.1_prot_XP_047947923.1_5032, lcl_NC_062970.1_prot_XP_047947925.1_5033, LOC125208839, LOC125212835, LOC125216673, lcl_NC_062967.1_prot_XP_047974387.1_4549, lcl_NC_062968.1_prot_XP_047975027.1_5462, LOC125190300, lcl_NC_062969.1_prot_XP_047943528.1_1829, lcl_NC_062970.1_prot_XP_047950914.1_5829, LOC125186428, LOC125214326, LOC125214346, lcl_NC_062967.1_prot_XP_047971265.1_9161, lcl_NC_062967.1_prot_XP_047971294.1_6702, lcl_NC_062969.1_prot_XP_047938742.1_1811, LOC125194092, lcl_NC_062969.1_prot_XP_047944677.1_5291, lcl_NC_062970.1_prot_XP_047948073.1_5818, lcl_NC_062970.1_prot_XP_047948434.1_5817, lcl_NC_062965.1_prot_XP_047955220.1_1353, lcl_NC_062965.1_prot_XP_047955221.1_1354, lcl_NC_062965.1_prot_XP_047955223.1_1355, lcl_NC_062966.1_prot_XP_047961992.1_4663, GRMZM2G412611_T01.CDS